One subsystem of AGORA2 Streptococcus pneumoniae GA47597, a genome-scale metabolic model of Streptococcus pneumoniae GA47597, version 2.01: 6 reactions and 5 genes.

reaction | equation | compartment | EC | gene rule | PMID
glutamate racemase | D-Glutamate <-> L-glutamate | cytosol | 5.1.1.3 | 760842.3.1762.peg | -
L-Alanine Transaminase | 2-Oxoglutarate + L-alanine <-> L-glutamate + Pyruvate | cytosol | 2.6.1.2 | 760842.3.1876.peg | -
Glutamine Synthetase | ATP + L-glutamate + Ammonium -> ADP + L-glutamine + H+ + phosphate | cytosol | 6.3.1.2 | 760842.3.427_18.peg | -
L-Glutamate:NADP+ oxidoreductase (transaminating) | 2 L-glutamate + NADP+ <-> 2-Oxoglutarate + L-glutamine + H+ + NADPH | cytosol | 1.4.1.13 | unknown gene and CN37_RS10145 | -
glutamate dehydrogenase (NADP) | L-glutamate + H2O + NADP+ <-> 2-Oxoglutarate + H+ + NADPH + Ammonium | cytosol | 1.4.1.4 | 760842.3.1245_8.peg | -
1-pyrroline-5-carboxylate dehydrogenase | 1-Pyrroline-5-carboxylate + 2 H2O + NAD+ -> L-glutamate + H+ + NADH | cytosol | 1.5.1.12 | - | -

Genes: 760842.3.1876.peg, 760842.3.427_18.peg, 760842.3.1245_8.peg, CN37_RS10145, 760842.3.1762.peg

Subsystem: Glutamate metabolism